Riboflavin metabolism - Streptomyces malaysiensis subsp. malaysiensis CGMCC0516
KEGG pathway sauo00740
Organism: Streptomyces malaysiensis subsp. malaysiensis CGMCC0516 (Prokaryotes > Bacteria > Actinomycetota > Streptomyces)
Genes are placed on KEGG's reference pathway by orthology. The organism may not use every step.
Class: Metabolism > Metabolism of cofactors and vitamins

[Riboflavin biosynthesis, plants and bacteria, GTP => riboflavin/FMN/FAD (module M00125, complete in this genome)]
1) GTP => 2,5-Diamino-6-(5-phospho-D-ribosylamino)pyrimidin-4(3H)-one. GTP + 4 H2O <=> Formate + 2,5-Diamino-6-(5-phospho-D-ribosylamino)pyrimidin-4(3H)-one + 2 Orthophosphate (R00425, EC 3.5.4.25). Catalysed by GTP cyclohydrolase II: BV401_11365, BV401_15075; 3,4-dihydroxy 2-butanone 4-phosphate synthase / GTP cyclohydrolase II: BV401_11365, BV401_36820.
2) 2,5-Diamino-6-(5-phospho-D-ribosylamino)pyrimidin-4(3H)-one => 5-Amino-6-(5'-phosphoribosylamino)uracil. 2,5-Diamino-6-(5-phospho-D-ribosylamino)pyrimidin-4(3H)-one + H2O <=> 5-Amino-6-(5'-phosphoribosylamino)uracil + Ammonia (R03459, EC 3.5.4.26). Catalysed by diaminohydroxyphosphoribosylaminopyrimidine deaminase / 5-amino-6-(5-phosphoribosylamino)uracil reductase: BV401_11355, BV401_22345, BV401_36810.
3) 5-Amino-6-(5'-phosphoribosylamino)uracil => 5-Amino-6-(5'-phospho-D-ribitylamino)uracil. 5-Amino-6-(5'-phospho-D-ribitylamino)uracil + NADP+ <=> 5-Amino-6-(5'-phosphoribosylamino)uracil + NADPH + H+ (R03458, EC 1.1.1.193). Catalysed by diaminohydroxyphosphoribosylaminopyrimidine deaminase / 5-amino-6-(5-phosphoribosylamino)uracil reductase: BV401_11355, BV401_22345, BV401_36810.
4) 5-Amino-6-(5'-phospho-D-ribitylamino)uracil => 5-Amino-6-(1-D-ribitylamino)uracil. 5-Amino-6-(5'-phospho-D-ribitylamino)uracil + H2O <=> 5-Amino-6-(1-D-ribitylamino)uracil + Orthophosphate (R07280, EC 3.1.3.104). Catalysed by FMN hydrolase / 5-amino-6-(5-phospho-D-ribitylamino)uracil phosphatase: BV401_23740, BV401_37575.
5) New starting compound: D-Ribulose 5-phosphate => L-3,4-Dihydroxybutan-2-one 4-phosphate. D-Ribulose 5-phosphate <=> L-3,4-Dihydroxybutan-2-one 4-phosphate + Formate (R07281, EC 4.1.99.12). Catalysed by 3,4-dihydroxy 2-butanone 4-phosphate synthase / GTP cyclohydrolase II: BV401_11365, BV401_36820.
6) 5-Amino-6-(1-D-ribitylamino)uracil + L-3,4-Dihydroxybutan-2-one 4-phosphate => 6,7-Dimethyl-8-(D-ribityl)lumazine. 5-Amino-6-(1-D-ribitylamino)uracil + L-3,4-Dihydroxybutan-2-one 4-phosphate <=> 6,7-Dimethyl-8-(D-ribityl)lumazine + 2 H2O + Orthophosphate (R04457, EC 2.5.1.78). Catalysed by 6,7-dimethyl-8-ribityllumazine synthase: BV401_36825.
7) 6,7-Dimethyl-8-(D-ribityl)lumazine => Riboflavin. 2 6,7-Dimethyl-8-(D-ribityl)lumazine <=> Riboflavin + 5-Amino-6-(1-D-ribitylamino)uracil (R00066, EC 2.5.1.9). Catalysed by riboflavin synthase: BV401_36815.
8) Riboflavin => FMN. ATP + Riboflavin <=> ADP + FMN (R00549, EC 2.7.1.26). Catalysed by riboflavin kinase / FMN adenylyltransferase: BV401_32025.
9) FMN => FAD. ATP + FMN <=> Diphosphate + FAD (R00161, EC 2.7.7.2). Catalysed by riboflavin kinase / FMN adenylyltransferase: BV401_32025.

[Further reactions]
* FMN => Riboflavin. FMN + H2O <=> Riboflavin + Orthophosphate (R00548, EC 3.1.3.102). Catalysed by FMN hydrolase / 5-amino-6-(5-phospho-D-ribitylamino)uracil phosphatase: BV401_23740, BV401_37575.
* Dimethylallyl phosphate + Reduced FMN => Prenylated FMNH2. Dimethylallyl phosphate + Reduced FMN <=> Prenylated FMNH2 + Orthophosphate (R11225, EC 2.5.1.129). Catalysed by flavin prenyltransferase: BV401_25535.
* FMN => Reduced FMN. Reduced FMN + NADP+ <=> FMN + NADPH + H+ (R05706, EC 1.5.1.38). Catalysed by FMN reductase: BV401_00120, BV401_06530, BV401_35415.

[Compounds on the reference map, across all species]
FAD; GTP; FMN; D-Ribulose 5-phosphate; Dimethylallyl diphosphate; Riboflavin; Ribitol; Reduced riboflavin; 5-Amino-6-(5'-phosphoribosylamino)uracil; 2,5-Diamino-6-(5-phospho-D-ribosylamino)pyrimidin-4(3H)-one; FADH2; Prenol; Lumichrome; Reduced FMN; Dimethylbenzimidazole; 6,7-Dimethyl-8-(D-ribityl)lumazine; 5-Amino-6-(5'-phospho-D-ribitylamino)uracil; 5-Amino-6-(1-D-ribitylamino)uracil; 7-Hydroxy-6-methyl-8-ribityllumazine; L-3,4-Dihydroxybutan-2-one 4-phosphate; 2-Amino-5-formylamino-6-(5-phospho-D-ribosylamino)pyrimidin-4(3H)-one; 2,5-Diamino-6-(5-phospho-D-ribitylamino)pyrimidin-4(3H)-one; Dimethylallyl phosphate; Prenylated FMNH2

[Modules complete in this genome]
* Riboflavin biosynthesis, plants and bacteria, GTP => riboflavin/FMN/FAD (M00125)

[Related pathways]
* Pentose phosphate pathway; Pentose and glucuronate interconversions; Purine metabolism; Porphyrin metabolism; Terpenoid backbone biosynthesis
